One subsystem of MEintmetabat6647Balanced (celawson87/reverseEcology), a genome-scale metabolic model of an organism or community that the file does not name: 3 reactions and 3 genes.

reaction | equation | compartment | EC | gene rule | PMID
4-imidazolone-5-propanoate amidohydrolase | H2O + 4-Imidazolone-5-propanoate -> N-Formimino-L-glutamate | cytoplasm | 3.5.2.7 | kb|g.236123.CDS.129 | -
N-Formimino-L-glutamate formiminohydrolase | H2O + N-Formimino-L-glutamate -> L-Glutamate + Formamide | cytoplasm | 3.5.3.8 | kb|g.236123.CDS.908 | -
L-Histidine ammonia-lyase | L-Histidine -> NH3 + Urocanate | cytoplasm | 4.3.1.3 | kb|g.236123.CDS.130 | -

Subsystem: Histidine Degradation